A KEGG organism pathway
Organism: Mesorhizobium sp. 131-2-1
Genes are placed on KEGG's reference pathway by orthology. The organism may not use every step.
Only part of this genome's gene assignments is listed here.

## Reaction sequence 1 (genes listed for only part of it)
1. 5-Phospho-alpha-D-ribose 1-diphosphate + L-Glutamine => 5-Phosphoribosylamine. 5-Phosphoribosylamine + Diphosphate + L-Glutamate <=> L-Glutamine + 5-Phospho-alpha-D-ribose 1-diphosphate + H2O (R01072, EC 2.4.2.14). Catalysed by amidophosphoribosyltransferase: purF (MesoLj131a_47500).
2. 5-Phosphoribosylamine => 5'-Phosphoribosylglycinamide. Reaction R04144.
3. 5'-Phosphoribosylglycinamide => 5'-Phosphoribosyl-N-formylglycinamide. 10-Formyltetrahydrofolate + 5'-Phosphoribosylglycinamide <=> Tetrahydrofolate + 5'-Phosphoribosyl-N-formylglycinamide (R04325, EC 2.1.2.2). Catalysed by phosphoribosylglycinamide formyltransferase 1: purN (MesoLj131a_46230).
4. 5'-Phosphoribosyl-N-formylglycinamide => 2-(Formamido)-N1-(5'-phosphoribosyl)acetamidine. ATP + 5'-Phosphoribosyl-N-formylglycinamide + L-Glutamine + H2O <=> ADP + Orthophosphate + 2-(Formamido)-N1-(5'-phosphoribosyl)acetamidine + L-Glutamate (R04463, EC 6.3.5.3). Catalysed by phosphoribosylformylglycinamidine synthase subunit PurL: purL (MesoLj131a_38160).
5. 2-(Formamido)-N1-(5'-phosphoribosyl)acetamidine => Aminoimidazole ribotide. ATP + 2-(Formamido)-N1-(5'-phosphoribosyl)acetamidine <=> ADP + Orthophosphate + Aminoimidazole ribotide (R04208, EC 6.3.3.1). Catalysed by phosphoribosylformylglycinamidine cyclo-ligase: purM (MesoLj131a_46220).
6. Aminoimidazole ribotide => 5-Carboxyamino-1-(5-phospho-D-ribosyl)imidazole. Reaction R07404.
7. 5-Carboxyamino-1-(5-phospho-D-ribosyl)imidazole <=> 1-(5-Phospho-D-ribosyl)-5-amino-4-imidazolecarboxylate. Reaction R07405.
8. 1-(5-Phospho-D-ribosyl)-5-amino-4-imidazolecarboxylate <=> 1-(5'-Phosphoribosyl)-5-amino-4-(N-succinocarboxamide)-imidazole. Reaction R04591.
9. 1-(5'-Phosphoribosyl)-5-amino-4-(N-succinocarboxamide)-imidazole <=> 1-(5'-Phosphoribosyl)-5-amino-4-imidazolecarboxamide. Reaction R04559.
10. 1-(5'-Phosphoribosyl)-5-amino-4-imidazolecarboxamide => 1-(5'-Phosphoribosyl)-5-formamido-4-imidazolecarboxamide. 10-Formyltetrahydrofolate + 1-(5'-Phosphoribosyl)-5-amino-4-imidazolecarboxamide <=> Tetrahydrofolate + 1-(5'-Phosphoribosyl)-5-formamido-4-imidazolecarboxamide (R04560, EC 2.1.2.3). Catalysed by phosphoribosylaminoimidazolecarboxamide formyltransferase / IMP cyclohydrolase: purH (MesoLj131a_11050).
11. 1-(5'-Phosphoribosyl)-5-formamido-4-imidazolecarboxamide <=> IMP. IMP + H2O <=> 1-(5'-Phosphoribosyl)-5-formamido-4-imidazolecarboxamide (R01127, EC 3.5.4.10). Catalysed by phosphoribosylaminoimidazolecarboxamide formyltransferase / IMP cyclohydrolase: purH.

## Further reactions
  IMP => Inosine. IMP + H2O <=> Inosine + Orthophosphate (R01126, EC 3.1.3.5). Catalysed by 5'/3'-nucleotidase: surE (MesoLj131a_30780).
  AMP => Adenosine. AMP + H2O <=> Adenosine + Orthophosphate (R00183, EC 3.1.3.5). Catalysed by 5'/3'-nucleotidase: surE.
  IMP => N6-(1,2-Dicarboxyethyl)-AMP. GTP + IMP + L-Aspartate <=> GDP + Orthophosphate + N6-(1,2-Dicarboxyethyl)-AMP (R01135, EC 6.3.4.4). Catalysed by adenylosuccinate synthase: purA (MesoLj131a_12470).
  GMP => Guanosine. GMP + H2O <=> Guanosine + Orthophosphate (R01227, EC 3.1.3.5). Catalysed by 5'/3'-nucleotidase: surE.
  D-Ribose 5-phosphate => 5-Phospho-alpha-D-ribose 1-diphosphate. ATP + D-Ribose 5-phosphate <=> AMP + 5-Phospho-alpha-D-ribose 1-diphosphate (R01049, EC 2.7.6.1). Catalysed by ribose-phosphate pyrophosphokinase: prs (MesoLj131a_21940).
  1-(5'-Phosphoribosyl)-5-amino-4-imidazolecarboxamide <=> 5-Amino-4-imidazolecarboxyamide. 1-(5'-Phosphoribosyl)-5-amino-4-imidazolecarboxamide + Diphosphate <=> 5-Amino-4-imidazolecarboxyamide + 5-Phospho-alpha-D-ribose 1-diphosphate (R04378, EC 2.4.2.7). Catalysed by adenine phosphoribosyltransferase: apt (MesoLj131a_21790).
  Adenine => Hypoxanthine. Adenine + H2O <=> Hypoxanthine + Ammonia (R01244, EC 3.5.4.2). Catalysed by adenine deaminase: ade_1 (MesoLj131a_32440).
  dAMP <=> Deoxyadenosine. dAMP + H2O <=> Deoxyadenosine + Orthophosphate (R02088, EC 3.1.3.5). Catalysed by 5'/3'-nucleotidase: surE.
  AMP <=> Adenine. AMP + Diphosphate <=> Adenine + 5-Phospho-alpha-D-ribose 1-diphosphate (R00190, EC 2.4.2.7). Catalysed by adenine phosphoribosyltransferase: apt.
  Xanthosine 5'-phosphate => Xanthosine. Xanthosine 5'-phosphate + H2O <=> Xanthosine + Orthophosphate (R02719, EC 3.1.3.5). Catalysed by 5'/3'-nucleotidase: surE.
  (S)-Allantoin <=> (R)(-)-Allantoin (R03925, EC 5.1.99.3). Catalysed by allantoin racemase: MesoLj131a_19920.
  (S)-Ureidoglycolate <=> Urea + Glyoxylate. (S)-Ureidoglycolate <=> Glyoxylate + Urea (R00776, EC 4.3.2.3). Catalysed by ureidoglycolate lyase: allA (MesoLj131a_04020).
  Urea => HCO3- + Ammonia. Urea + 2 H2O <=> HCO3- + 2 Ammonia (R13420, EC 3.5.1.5). Catalysed by urease subunit alpha: ureC (MesoLj131a_04980); urease subunit beta: ureB (MesoLj131a_05010); urease subunit gamma: ureA (MesoLj131a_05040).
  dGMP <=> Deoxyguanosine. dGMP + H2O <=> Deoxyguanosine + Orthophosphate (R01968, EC 3.1.3.5). Catalysed by 5'/3'-nucleotidase: surE.
  alpha-D-Ribose 1-phosphate <=> D-Ribose 5-phosphate (R01057, EC 5.4.2.2, 5.4.2.7). Catalysed by phosphoglucomutase: MesoLj131a_49690; phosphopentomutase: deoB (MesoLj131a_65910).
  3'-AMP => Adenosine. 3'-AMP + H2O <=> Adenosine + Orthophosphate (R01562, EC 3.1.3.6). Catalysed by 5'/3'-nucleotidase: surE.
  Guanosine 3'-phosphate => Guanosine. Guanosine 3'-phosphate + H2O <=> Guanosine + Orthophosphate (R02148, EC 3.1.3.6). Catalysed by 5'/3'-nucleotidase: surE.
  Sulfate => Adenylyl sulfate. ATP + Sulfate <=> Diphosphate + Adenylyl sulfate (R00529, EC 2.7.7.4). Catalysed by sulfate adenylyltransferase subunit 2: cysD (MesoLj131a_49830).

This pathway is Purine metabolism - Mesorhizobium sp. 131-2-1.
KEGG pathway mesx00230
Class: Metabolism > Nucleotide metabolism

## Modules complete in this genome
  De novo purine biosynthesis, PRPP + glutamine => IMP (M00048)
  Adenine ribonucleotide biosynthesis, IMP => ADP,ATP (M00049)
  PRPP biosynthesis, ribose-5P => PRPP (M00005)
